One subsystem of No description (dengxiao01/model_contorl), a genome-scale metabolic model of Pseudomonas putida KT2440: 6 reactions and 6 genes.
The model file names no subsystems; reactions are grouped by the subsystem or pathway that their identifiers have in BiGG, VMH, KEGG or MetaCyc, so a group may be only a fragment of its pathway.

reaction | equation | compartment | EC | gene rule | PMID
mnxr102543 | 2-phosphoglycolate + H2O <-> glycolate + phosphate | generic compartment 1 | 3.1.3.18, 3.1.3.29, 5.4.2.4 | PP_0416 | -
mnxr104730 | CO2 + H(+) + aminoacetaldehyde + succinate + sulfite <-> 2-oxoglutarate + taurine + O2 | generic compartment 1 | 1.14.11.17 | tauD;atsK;PP_0230 | -
mnxr145703 | alpha-D-mannose 6-phosphate <-> alpha-D-mannose 1-phosphate | generic compartment 1 | 5.4.2.2, 5.4.2.8 | algC;PP_5288 | -
mnxr191977 | alpha-D-mannose 6-phosphate <-> beta-D-fructose 6-phosphate | generic compartment 1 | 5.3.1.8 | algA;PP_1277 | -
mnxr99877 | H(+) + NADPH + dihydroxyacetone phosphate <-> NADP(+) + sn-glycerol 3-phosphate | generic compartment 1 | 1.1.1.49, 1.1.1.8, 1.1.1.94, 1.3.1.20 | gpsA;PP_4169 | -
mnxr100348 | H(+) + ADP + sn-glycerol 3-phosphate <-> ATP + glycerol | generic compartment 1 | 2.7.1.30 | glpK;PP_1075 | -

Genes: glpK;PP_1075, PP_0416, tauD;atsK;PP_0230, algC;PP_5288, algA;PP_1277, gpsA;PP_4169

Subsystem: Alternate Carbon Metabolism